Caprolactam degradation in Propionibacterium propionicum (strain F0230a)
Subsystem of Path2Models BMID000000142675, a genome-scale metabolic model of Propionibacterium propionicum (strain F0230a). It holds 1 reaction and 1 gene.
The model assigns no subsystems; reactions are grouped by the KEGG pathway of their KEGG reaction, so a group may be only a fragment of its pathway. Arrows are two-way because the pipeline did not curate directions.

reaction | equation | compartment | EC | gene rule | PMID
MNXR60329_i: (3S)-3-hydroxyacyl-CoA hydro-lyase | H2O + 2,3-didehydroadipoyl-CoA <=> 3-hydroxyadipyl-CoA | intracellular | 4.2.1.17 | HMPREF9154_3171 | -